One subsystem of AGORA2 Streptococcus pneumoniae GA05578, a genome-scale metabolic model of Streptococcus pneumoniae GA05578, version 2.01: 22 reactions and 15 genes.

1. Carbamoyl-Phosphate Synthase (Glutamine-Hydrolysing), EC 6.3.5.5
   2 ATP + L-glutamine + Water + Bicarbonate => 2 ADP + Carbamoyl phosphate + L-glutamate + 2 proton + hydrogenphosphate  (cytosol)
   Genes: 1069623.3.1188_1.peg or 1069623.3.1189_4.peg

2. aspartate carbamoyltransferase, EC 2.1.3.2
   L-aspartate + Carbamoyl phosphate => N-Carbamoyl-L-aspartate + proton + hydrogenphosphate  (cytosol)
   Genes: 1069623.3.1190_5.peg

3. Dihydroorotase, EC 3.5.2.3
   (S)-dihydroorotate + Water <=> N-Carbamoyl-L-aspartate + proton  (cytosol)
   Genes: 1069623.3.1089_6.peg

4. CTP Synthase (Glutamine), EC 6.3.4.2
   ATP + L-glutamine + Water + UTP => ADP + CTP + L-glutamate + 2 proton + hydrogenphosphate  (cytosol)
   Genes: 1069623.3.481_19.peg

5. Fumarate dependent DHORD, EC 1.3.98.1
   (S)-dihydroorotate + Fumarate => Orotate + Succinate  (cytosol)
   Genes: 1069623.3.722_9.peg

6. Orotidine-5-phosphate pyrophosphate phosphoribosyltransferase, EC 2.4.2.10
   Orotate + 5-Phospho-alpha-D-ribose 1-diphosphate => Orotidine 5-phosphate + Diphosphate  (cytosol)
   Genes: 1069623.3.662_13.peg

7. Orotidine-5-Phosphate Decarboxylase, EC 4.1.1.23
   proton + Orotidine 5-phosphate => Carbon dioxide + UMP  (cytosol)
   Genes: 1069623.3.661_14.peg

8. Uridine Kinase (ATP:Uridine), EC 2.7.1.213, 2.7.1.48
   ATP + Uridine => ADP + proton + UMP  (cytosol)
   Genes: CN76_RS08560

9. cytidine kinase (dCTP:Cytidine), EC 2.7.1.48
   Cytidine + dCTP => CMP + dCDP + proton  (cytosol)
   Genes: CN76_RS08560

10. cytidine kinase (dUTP:Cytidine), EC 2.7.1.48
   Cytidine + dUTP => CMP + dUDP + proton  (cytosol)
   Genes: CN76_RS08560

11. cytidine kinase (dATP:Cytidine), EC 2.7.1.48
   Cytidine + dATP => CMP + dADP + proton  (cytosol)
   Genes: CN76_RS08560

12. cytidine kinase (dGTP:Cytidine), EC 2.7.1.48
   Cytidine + dGTP => CMP + dGDP + proton  (cytosol)
   Genes: CN76_RS08560

13. cytidine kinase (dTTP:Cytidine), EC 2.7.1.48
   Cytidine + dTTP => CMP + dTDP + proton  (cytosol)
   Genes: CN76_RS08560

14. uridine kinase (GTP:Uridine), EC 2.7.1.48
   GTP + Uridine => GDP + proton + UMP  (cytosol)
   Genes: CN76_RS08560

15. uridine kinase (ITP:Uridine), EC 2.7.1.48
   ITP(3-) + Uridine => proton + IDP(3-) + UMP  (cytosol)
   Genes: CN76_RS08560

16. uridine kinase (UTP:Uridine), EC 2.7.1.48
   Uridine + UTP => proton + UDP + UMP  (cytosol)
   Genes: CN76_RS08560

17. uridine kinase (dCTP:Uridine), EC 2.7.1.48
   dCTP + Uridine => dCDP + proton + UMP  (cytosol)
   Genes: CN76_RS08560

18. uridine kinase (dUTP:Uridine), EC 2.7.1.48
   dUTP + Uridine => dUDP + proton + UMP  (cytosol)
   Genes: CN76_RS08560

19. uridine kinase (dATP:Uridine), EC 2.7.1.48
   dATP + Uridine => dADP + proton + UMP  (cytosol)
   Genes: CN76_RS08560

20. uridine kinase (dGTP:Uridine), EC 2.7.1.48
   dGTP + Uridine => dGDP + proton + UMP  (cytosol)
   Genes: CN76_RS08560

21. uridine kinase (dTTP:Uridine), EC 2.7.1.48
   dTTP + Uridine => dTDP + proton + UMP  (cytosol)
   Genes: CN76_RS08560

22. yUMP synthetase, EC 4.2.1.70
   alpha-D-Ribose 5-phosphate + uracil <=> Water + Pseudouridine 5-phosphate  (cytosol)
   Genes: (CN76_RS10600 and CN76_RS08570) or (CN76_RS11880 and unknown genes and CN76_RS07395 and unknown gene and (CN76_RS06220 or CN76_RS04560))

Subsystem: Pyrimidine synthesis